gapfilled_cpd11461_c0 (C-CoMP-STC/GEM-mit1002): Inositol phosphate metabolism
Organism: an organism or community that the file does not name
3 reactions and 1 gene.
The model file names no subsystems; reactions are grouped by the subsystem or pathway that their identifiers have in BiGG, VMH, KEGG or MetaCyc, so a group may be only a fragment of its pathway.

1. 1D-myo-Inositol 1-phosphate phosphohydrolase, EC 3.1.3.25
   H2O + Inositol 1-phosphate -> Phosphate + L-Inositol  (cytosol)
   Genes: 2709

2. 1D-myo-Inositol 4-phosphate phosphohydrolase, EC 3.1.3.25
   H2O + Inositol 4-phosphate -> Phosphate + L-Inositol  (cytosol)
   Genes: 2709

3. 3D-(3,5/4)-Trihydroxycyclohexane-1,2-dione acylhydrolase (decyclizing), EC 3.7.1.-, 3.7.1.22
   H+ + 5-Deoxy glucuronic acid -> H2O + DKDI  (cytosol)